One subsystem of Clostridium_innocuum_HFG2 (aitorres2/Analysis-of-Metabolic-Interactions-in-a-Synthetic-Consortium-Including-Butyrogenic-Gut-Microbes), a genome-scale metabolic model of [Clostridium] innocuum: 6 reactions and 10 genes.

- H2O + Cystathionine → NH3 + 2-Oxobutyrate + L-Cysteine in the cytosol. L-cystathionine cysteine-lyase (deaminating; 2-oxobutanoate-forming) (EC 4.4.1.1, 4.2.1.15), encoded by contig_5_48433_47171 or contig_5_125644_124358.
- H2O + L-Cysteine → H+ + Pyruvate + NH3 + H2S in the cytosol. L-Cysteine hydrogen-sulfide-lyase (deaminating; pyruvate-forming) (EC 4.4.1.13, 4.4.1.6, 4.4.1.8), encoded by contig_19_8281_7139 or contig_26_37445_36276 or contig_37_31976_33136 or contig_5_48430_47216 or contig_5_125644_124358 or contig_52_71459_70299 or contig_56_25500_24352.
- H2O + L-Cystine ⇌ Pyruvate + NH3 + Thiocysteine in the cytosol. L-Cystine L-Cysteine-lyase (deaminating) (EC 4.4.1.13, 4.4.1.6, 4.4.1.8), encoded by contig_19_8281_7139 or contig_26_37445_36276 or contig_37_31976_33136 or contig_5_48430_47216 or contig_5_125644_124358 or contig_52_71459_70299 or contig_56_25500_24352.
- H2O + Selenomethionine ⇌ NH3 + 2-Oxobutyrate + Methaneselenol in the cytosol. Selenomethionine methanethiol-lyase (deaminating) (EC 4.4.1.11), encoded by contig_5_125650_124361 or contig_5_48424_47171.
- H2O + Selenocystathionine ⇌ NH3 + 2-Oxobutyrate + Selenocysteine in the cytosol. Selenocystathionine Lysteine-lyase (deaminating) (EC 4.4.1.1, 4.2.1.15), encoded by contig_5_48433_47171 or contig_5_125644_124358.
- H2O + 2-Aminobut-2-enoate → NH3 + 2-Oxobutyrate in the cytosol. 2-Aminobut-2-enoate aminohydrolase (spontaneous) (EC 4.4.1.2), encoded by contig_5_125650_124361 or contig_5_48424_47171.

Subsystem: L-cysteine biosynthesis III (from L-homocysteine)